One subsystem of EMBL GEMs Conexibacter woesei Iso977N, a genome-scale metabolic model of Conexibacter woesei Iso977N: 102 reactions and 17 genes.
The model file names no subsystems; reactions are grouped by the subsystem or pathway that their identifiers have in BiGG, VMH, KEGG or MetaCyc, so a group may be only a fragment of its pathway.

reaction | equation | compartment | EC | gene rule | PMID
Acyl-(acyl carrier protein):phosphate acyltransferase (C12:0) | Dodecanoyl-ACP (n-C12:0ACP) + H+ + Phosphate -> Acyl carrier protein + Dodecanoly-phosphate (n-C12:0) | cytosol | - | WP_035127922.1 | -
Acylphosphatase (C12:0) | Dodecanoly-phosphate (n-C12:0) + H2O -> Dodecanoate (n-C12:0) + 2 H+ + Phosphate | cytosol | - | WP_027007137.1 | -
2-acyl-glycerophospho-ethanolamine acyltransferase (n-C12:0) | 2-Acyl-sn-glycero-3-phosphoethanolamine (n-C12:0) + ATP + Dodecanoate (n-C12:0) -> AMP + Phosphatidylethanolamine (didodecanoyl, n-C12:0) + Diphosphate | cytosol | - | WP_051223069.1 | -
2-acyl-glycerophospho-glycerol acyltransferase (n-C12:0) | 2-Acyl-sn-glycero-3-phosphoglycerol (n-C12:0) + ATP + Dodecanoate (n-C12:0) -> AMP + Phosphatidylglycerol (didodecanoyl, n-C12:0) + Diphosphate | cytosol | - | WP_051223069.1 | -
Acyl-(acyl carrier protein):phosphate acyltransferase (C14:0) | H+ + Myristoyl-ACP (n-C14:0ACP) + Phosphate -> Acyl carrier protein + Tetradecanoyl-phosphate (n-C14:0) | cytosol | - | WP_035127922.1 | -
Acylphosphatase (C14:0) | H2O + Tetradecanoyl-phosphate (n-C14:0) -> 2 H+ + Phosphate + Tetradecanoate (n-C14:0) | cytosol | - | WP_027007137.1 | -
2-acyl-glycerophospho-ethanolamine acyltransferase (n-C14:0) | 2-Acyl-sn-glycero-3-phosphoethanolamine (n-C14:0) + ATP + Tetradecanoate (n-C14:0) -> AMP + Phosphatidylethanolamine (ditetradecanoyl, n-C14:0) + Diphosphate | cytosol | - | WP_051223069.1 | -
2-acyl-glycerophospho-glycerol acyltransferase (n-C14:0) | 2-Acyl-sn-glycero-3-phosphoglycerol (n-C14:0) + ATP + Tetradecanoate (n-C14:0) -> AMP + Phosphatidylglycerol (ditetradecanoyl, n-C14:0) + Diphosphate | cytosol | - | WP_051223069.1 | -
Acyl-(acyl carrier protein):phosphate acyltransferase (C14:1) | H+ + Phosphate + Cis-tetradec-7-enoyl-[acyl-carrier protein] (n-C14:1) -> Acyl carrier protein + Tetradecanoyl-phosphate (n-C14:1) | cytosol | - | WP_035127922.1 | -
Acylphosphatase (C14:1) | H2O + Tetradecanoyl-phosphate (n-C14:1) -> 2 H+ + Phosphate + Tetradecenoate (n-C14:1) | cytosol | - | WP_027007137.1 | -
2-acyl-glycerophospho-ethanolamine acyltransferase (n-C14:1) | 2-Acyl-sn-glycero-3-phosphoethanolamine (n-C14:1) + ATP + Tetradecenoate (n-C14:1) -> AMP + Phosphatidylethanolamine (ditetradec-7-enoyl, n-C14:1) + Diphosphate | cytosol | - | WP_051223069.1 | -
Acyl-(acyl carrier protein):phosphate acyltransferase (C16:0) | H+ + Palmitoyl-ACP (n-C16:0ACP) + Phosphate -> Acyl carrier protein + Hexadecanoyl-phosphate (n-C16:0) | cytosol | - | WP_035127922.1 | -
Acylphosphatase (C16:0) | H2O + Hexadecanoyl-phosphate (n-C16:0) -> 2 H+ + Hexadecanoate (n-C16:0) + Phosphate | cytosol | - | WP_027007137.1 | -
2-acyl-glycerophospho-ethanolamine acyltransferase (n-C16:0) | 2-Acyl-sn-glycero-3-phosphoethanolamine (n-C16:0) + ATP + Hexadecanoate (n-C16:0) -> AMP + Phosphatidylethanolamine (dihexadecanoyl, n-C16:0) + Diphosphate | cytosol | 2.3.1.40 | WP_051223069.1 | -
2-acyl-glycerophospho-glycerol acyltransferase (n-C16:0) | 2-Acyl-sn-glycero-3-phosphoglycerol (n-C16:0) + ATP + Hexadecanoate (n-C16:0) -> AMP + Phosphatidylglycerol (dihexadecanoyl, n-C16:0) + Diphosphate | cytosol | - | WP_051223069.1 | -
Acyl-(acyl carrier protein):phosphate acyltransferase (C16:1) | H+ + Cis-hexadec-9-enoyl-[acyl-carrier protein] (n-C16:1) + Phosphate -> Acyl carrier protein + Hexadecanoyl-phosphate (n-C16:1) | cytosol | - | WP_035127922.1 | -
Acylphosphatase (C16:1) | H2O + Hexadecanoyl-phosphate (n-C16:1) -> 2 H+ + Hexadecenoate (n-C16:1) + Phosphate | cytosol | - | WP_027007137.1 | -
2-acyl-glycerophospho-ethanolamine acyltransferase (n-C16:1) | 2-Acyl-sn-glycero-3-phosphoethanolamine (n-C16:1) + ATP + Hexadecenoate (n-C16:1) -> AMP + Phosphatidylethanolamine (dihexadec-9enoyl, n-C16:1) + Diphosphate | cytosol | - | WP_051223069.1 | -
2-acyl-glycerophospho-glycerol acyltransferase (n-C16:1) | 2-Acyl-sn-glycero-3-phosphoglycerol (n-C16:1) + ATP + Hexadecenoate (n-C16:1) -> AMP + Phosphatidylglycerol (dihexadec-9-enoyl, n-C16:1) + Diphosphate | cytosol | - | WP_051223069.1 | -
Acyl-(acyl carrier protein):phosphate acyltransferase (C18:0) | H+ + Octadecanoyl-ACP (n-C18:0ACP) + Phosphate -> Acyl carrier protein + Octadecanoyl-phosphate (n-C18:0) | cytosol | - | WP_035127922.1 | -
Acylphosphatase (C18:0) | H2O + Octadecanoyl-phosphate (n-C18:0) -> 2 H+ + Octadecanoate (n-C18:0) + Phosphate | cytosol | - | WP_027007137.1 | -
2-acyl-glycerophospho-ethanolamine acyltransferase (n-C18:0) | 2-Acyl-sn-glycero-3-phosphoethanolamine (n-C18:0) + ATP + Octadecanoate (n-C18:0) -> AMP + Phosphatidylethanolamine (dioctadecanoyl, n-C18:0) + Diphosphate | cytosol | 2.3.1.40 | WP_051223069.1 | -
2-acyl-glycerophospho-glycerol acyltransferase (n-C18:0) | 2-Acyl-sn-glycero-3-phosphoglycerol (n-C18:0) + ATP + Octadecanoate (n-C18:0) -> AMP + Phosphatidylglycerol (dioctadecanoyl, n-C18:0) + Diphosphate | cytosol | - | WP_051223069.1 | -
Acyl-(acyl carrier protein):phosphate acyltransferase (C18:1) | H+ + Cis-octadec-11-enoyl-[acyl-carrier protein] (n-C18:1) + Phosphate -> Acyl carrier protein + Octadecanoyl-phosphate (n-C18:1) | cytosol | - | WP_035127922.1 | -
Acylphosphatase (C18:1) | H2O + Octadecanoyl-phosphate (n-C18:1) -> 2 H+ + Octadecenoate (n-C18:1) + Phosphate | cytosol | - | WP_027007137.1 | -
2-acyl-glycerophospho-ethanolamine acyltransferase (n-C18:1) | 2-Acyl-sn-glycero-3-phosphoethanolamine (n-C18:1) + ATP + Octadecenoate (n-C18:1) -> AMP + Phosphatidylethanolamine (dioctadec-11-enoyl, n-C18:1) + Diphosphate | cytosol | - | WP_051223069.1 | -
2-acyl-glycerophospho-glycerol acyltransferase (n-C18:1) | 2-Acyl-sn-glycero-3-phosphoglycerol (n-C18:1) + ATP + Octadecenoate (n-C18:1) -> AMP + Phosphatidylglycerol (dioctadec-11-enoyl, n-C18:1) + Diphosphate | cytosol | - | WP_051223069.1 | -
Diacylglycerol kinase (n-C12:0) | 1,2-Diacyl-sn-glycerol (didodecanoyl, n-C12:0) + ATP -> ADP + H+ + 1,2-didodecanoyl-sn-glycerol 3-phosphate | cytosol | - | WP_051223271.1 | -
CDP-diacylglycerol synthetase (n-C12:0) | CTP + H+ + 1,2-didodecanoyl-sn-glycerol 3-phosphate -> CDP-1,2-didodecanoylglycerol + Diphosphate | cytosol | 2.7.7.41 | WP_027007486.1 or WP_051223135.1 | -
Phosphatidylglycerol synthase (n-C12:0) | CDP-1,2-didodecanoylglycerol + Glycerol 3-phosphate -> CMP + H+ + Phosphatidylglycerophosphate (didodecanoyl, n-C12:0) | cytosol | 2.7.8.5 | WP_081690748.1 | -
Diacylglycerol kinase (n-C14:0) | 1,2-Diacyl-sn-glycerol (ditetradecanoyl, n-C14:0) + ATP -> ADP + H+ + 1,2-ditetradecanoyl-sn-glycerol 3-phosphate | cytosol | - | WP_051223271.1 | -
CDP-diacylglycerol synthetase (n-C14:0) | CTP + H+ + 1,2-ditetradecanoyl-sn-glycerol 3-phosphate -> CDP-1,2-ditetradecanoylglycerol + Diphosphate | cytosol | 2.7.7.41 | WP_027007486.1 or WP_051223135.1 | -
Phosphatidylglycerol synthase (n-C14:0) | CDP-1,2-ditetradecanoylglycerol + Glycerol 3-phosphate -> CMP + H+ + Phosphatidylglycerophosphate (ditetradecanoyl, n-C14:0) | cytosol | - | WP_081690748.1 | -
Diacylglycerol kinase (n-C14:1) | 1,2-Diacyl-sn-glycerol (ditetradec-7-enoyl, n-C14:1) + ATP -> ADP + H+ + 1,2-ditetradec-7-enoyl-sn-glycerol 3-phosphate | cytosol | - | WP_051223271.1 | -
CDP-diacylglycerol synthetase (n-C14:1) | CTP + H+ + 1,2-ditetradec-7-enoyl-sn-glycerol 3-phosphate -> CDP-1,2-ditetradec-7-enoylglycerol + Diphosphate | cytosol | 2.7.7.41 | WP_051223135.1 | -
Phosphatidylglycerol synthase (n-C14:1) | CDP-1,2-ditetradec-7-enoylglycerol + Glycerol 3-phosphate -> CMP + H+ + Phosphatidylglycerophosphate (ditetradec-7-enoyl, n-C14:1) | cytosol | - | WP_081690748.1 | -
Phosphatidylglycerol phosphate phosphatase (n-C14:1) | H2O + Phosphatidylglycerophosphate (ditetradec-7-enoyl, n-C14:1) -> Phosphatidylglycerol (ditetradec-7-enoyl, n-C14:1) + Phosphate | cytosol | - | - | -
Diacylglycerol kinase (n-C16:1) | 1,2-Diacyl-sn-glycerol (dihexadec-9-enoyl, n-C16:1) + ATP -> ADP + H+ + 1,2-dihexadec-9-enoyl-sn-glycerol 3-phosphate | cytosol | - | WP_051223271.1 | -
CDP-diacylglycerol synthetase (n-C16:1) | CTP + H+ + 1,2-dihexadec-9-enoyl-sn-glycerol 3-phosphate -> CDP-1,2-dihexadec-9-enoylglycerol + Diphosphate | cytosol | 2.7.7.41 | WP_027007486.1 or WP_051223135.1 | -
Phosphatidylglycerol synthase (n-C16:1) | CDP-1,2-dihexadec-9-enoylglycerol + Glycerol 3-phosphate -> CMP + H+ + Phosphatidylglycerophosphate (dihexadec-9-enoyl, n-C16:1) | cytosol | 2.7.8.5 | WP_081690748.1 | -
Diacylglycerol kinase (n-C18:0) | 1,2-Diacyl-sn-glycerol (dioctadecanoyl, n-C18:0) + ATP -> ADP + H+ + 1,2-dioctadecanoyl-sn-glycerol 3-phosphate | cytosol | - | WP_051223271.1 | -
CDP-diacylglycerol synthetase (n-C18:0) | CTP + H+ + 1,2-dioctadecanoyl-sn-glycerol 3-phosphate -> CDP-1,2-dioctadecanoylglycerol + Diphosphate | cytosol | 2.7.7.41 | WP_027007486.1 or WP_051223135.1 | -
Phosphatidylglycerol synthase (n-C18:0) | CDP-1,2-dioctadecanoylglycerol + Glycerol 3-phosphate -> CMP + H+ + Phosphatidylglycerophosphate (dioctadecanoyl, n-C18:0) | cytosol | 2.7.8.5 | WP_081690748.1 | -
Diacylglycerol kinase (n-C18:1) | 1,2-Diacyl-sn-glycerol (dioctadec-11-enoyl, n-C18:1) + ATP -> ADP + H+ + 1,2-dioctadec-11-enoyl-sn-glycerol 3-phosphate | cytosol | - | WP_051223271.1 | -
CDP-diacylglycerol synthetase (n-C18:1) | CTP + H+ + 1,2-dioctadec-11-enoyl-sn-glycerol 3-phosphate -> CDP-1,2-dioctadec-11-enoylglycerol + Diphosphate | cytosol | 2.7.7.41 | WP_027007486.1 or WP_051223135.1 | -
Phosphatidylglycerol synthase (n-C18:1) | CDP-1,2-dioctadec-11-enoylglycerol + Glycerol 3-phosphate -> CMP + H+ + Phosphatidylglycerophosphate (dioctadec-11-enoyl, n-C18:1) | cytosol | 2.7.8.5 | WP_081690748.1 | -
Glycerophosphodiester phosphodiesterase (Glycerophosphoethanolamine) | Sn-Glycero-3-phosphoethanolamine + H2O -> Ethanolamine + Glycerol 3-phosphate + H+ | cytosol | 3.1.4.46 | WP_051221854.1 or WP_081690491.1 or WP_081690768.1 | -
Glycerol-3-phosphate acyltransferase (C12:0) | Dodecanoyl-ACP (n-C12:0ACP) + Glycerol 3-phosphate -> 1-dodecanoyl-sn-glycerol 3-phosphate + Acyl carrier protein | cytosol | 2.3.1.15 | WP_035127922.1 | -
1-tetradecanoyl-sn-glycerol 3-phosphate O-acyltransferase (n-C12:0) | 1-dodecanoyl-sn-glycerol 3-phosphate + Dodecanoyl-ACP (n-C12:0ACP) -> Acyl carrier protein + 1,2-didodecanoyl-sn-glycerol 3-phosphate | cytosol | 2.3.1.51 | - | -
Glycerol-3-phosphate acyltransferase (C14:0) | Glycerol 3-phosphate + Myristoyl-ACP (n-C14:0ACP) -> 1-tetradecanoyl-sn-glycerol 3-phosphate + Acyl carrier protein | cytosol | 2.3.1.15 | WP_035127922.1 | -
1-tetradecanoyl-sn-glycerol 3-phosphate O-acyltransferase (n-C14:0) | 1-tetradecanoyl-sn-glycerol 3-phosphate + Myristoyl-ACP (n-C14:0ACP) -> Acyl carrier protein + 1,2-ditetradecanoyl-sn-glycerol 3-phosphate | cytosol | 2.3.1.51 | - | -
Glycerol-3-phosphate acyltransferase (C16:0) | Glycerol 3-phosphate + Palmitoyl-ACP (n-C16:0ACP) -> 1-hexadecanoyl-sn-glycerol 3-phosphate + Acyl carrier protein | cytosol | 2.3.1.15 | WP_035127922.1 | -
1-hexadecanoyl-sn-glycerol 3-phosphate O-acyltransferase (n-C16:0) | 1-hexadecanoyl-sn-glycerol 3-phosphate + Palmitoyl-ACP (n-C16:0ACP) -> Acyl carrier protein + 1,2-dihexadecanoyl-sn-glycerol 3-phosphate | cytosol | 2.3.1.51 | WP_081690603.1 or WP_081690635.1 | -
CDP-diacylglycerol synthetase (n-C16:0) | CTP + H+ + 1,2-dihexadecanoyl-sn-glycerol 3-phosphate -> CDP-1,2-dihexadecanoylglycerol + Diphosphate | cytosol | 2.7.7.41 | WP_027007486.1 or WP_051223135.1 | -
CDPPT160 | CDP-1,2-dihexadecanoylglycerol + Myo-Inositol -> CMP + H+ + Phosphatidyl 1D myo inositol | cytosol | - | - | -
Phosphatidylglycerol synthase (n-C16:0) | CDP-1,2-dihexadecanoylglycerol + Glycerol 3-phosphate -> CMP + H+ + Phosphatidylglycerophosphate (dihexadecanoyl, n-C16:0) | cytosol | 2.7.8.5 | WP_081690748.1 | -
Phosphatidate phosphatase (n-C16:0) | H2O + 1,2-dihexadecanoyl-sn-glycerol 3-phosphate -> 1,2-Diacyl-sn-glycerol (dihexadecanoyl, n-C16:0) + Phosphate | cytosol | 3.1.3.4 | WP_051223825.1 | -
Diacylglycerol kinase (n-C16:0) | 1,2-Diacyl-sn-glycerol (dihexadecanoyl, n-C16:0) + ATP -> ADP + H+ + 1,2-dihexadecanoyl-sn-glycerol 3-phosphate | cytosol | 2.7.1.107 | WP_051223271.1 | -
Glycerol-3-phosphate acyltransferase (C16:1) | Glycerol 3-phosphate + Cis-hexadec-9-enoyl-[acyl-carrier protein] (n-C16:1) -> 1-hexadec-9-enoyl-sn-glycerol 3-phosphate + Acyl carrier protein | cytosol | 2.3.1.15 | WP_035127922.1 | -
1-hexadec-7-enoyl-sn-glycerol 3-phosphate O-acyltransferase (n-C16:1) | 1-hexadec-9-enoyl-sn-glycerol 3-phosphate + Cis-hexadec-9-enoyl-[acyl-carrier protein] (n-C16:1) -> Acyl carrier protein + 1,2-dihexadec-9-enoyl-sn-glycerol 3-phosphate | cytosol | 2.3.1.51 | WP_081690635.1 | -
Glycerol-3-phosphate acyltransferase (C18:0) | Glycerol 3-phosphate + Octadecanoyl-ACP (n-C18:0ACP) -> 1-octadecanoyl-sn-glycerol 3-phosphate + Acyl carrier protein | cytosol | 2.3.1.15 | WP_035127922.1 | -
1-octadecanoyl-sn-glycerol 3-phosphate O-acyltransferase (n-C18:0) | 1-octadecanoyl-sn-glycerol 3-phosphate + Octadecanoyl-ACP (n-C18:0ACP) -> Acyl carrier protein + 1,2-dioctadecanoyl-sn-glycerol 3-phosphate | cytosol | 2.3.1.51 | WP_081690635.1 | -
Glycerol-3-phosphate acyltransferase (C18:1) | Glycerol 3-phosphate + Cis-octadec-11-enoyl-[acyl-carrier protein] (n-C18:1) -> 1-octadec-11-enoyl-sn-glycerol 3-phosphate + Acyl carrier protein | cytosol | 2.3.1.15 | WP_035127922.1 | -
1-octadec-7-enoyl-sn-glycerol 3-phosphate O-acyltransferase (n-C18:1) | 1-octadec-11-enoyl-sn-glycerol 3-phosphate + Cis-octadec-11-enoyl-[acyl-carrier protein] (n-C18:1) -> Acyl carrier protein + 1,2-dioctadec-11-enoyl-sn-glycerol 3-phosphate | cytosol | 2.3.1.51 | WP_081690635.1 | -
Glycerol-3-phosphate dehydrogenase (NAD) | Glycerol 3-phosphate + NAD+ <-> Dihydroxyacetone phosphate + H+ + NADH | cytosol | 1.1.1.94 | WP_027005453.1 or WP_027008346.1 or WP_051221838.1 or WP_081690635.1 | -
Glycerol-3-phosphate dehydrogenase (NADP) | Dihydroxyacetone phosphate + H+ + NADPH -> Glycerol 3-phosphate + NADP+ | cytosol | 1.1.1.94 | WP_081690743.1 | -
Lysophospholipase L2 (2-acylglycerophosphoglycerol, n-C12:0) | 2-Acyl-sn-glycero-3-phosphoglycerol (n-C12:0) + H2O -> Dodecanoate (n-C12:0) + Glycerophosphoglycerol + H+ | cytosol | - | - | -
Glycerophosphodiester phosphodiesterase (Glycerophosphoglycerol) | Glycerophosphoglycerol + H2O -> Glycerol + Glycerol 3-phosphate + H+ | cytosol | 3.1.4.46 | WP_051221854.1 | -
Lysophospholipase L2 (2-acylglycerophosphoglycerol, n-C14:0) | 2-Acyl-sn-glycero-3-phosphoglycerol (n-C14:0) + H2O -> Glycerophosphoglycerol + H+ + Tetradecanoate (n-C14:0) | cytosol | - | - | -
Lysophospholipase L2 (2-acylglycerophosphoglycerol, n-C16:0) | 2-Acyl-sn-glycero-3-phosphoglycerol (n-C16:0) + H2O -> Glycerophosphoglycerol + H+ + Hexadecanoate (n-C16:0) | cytosol | - | - | -
Lysophospholipase L2 (2-acylglycerophosphoglycerol, n-C16:1) | 2-Acyl-sn-glycero-3-phosphoglycerol (n-C16:1) + H2O -> Glycerophosphoglycerol + H+ + Hexadecenoate (n-C16:1) | cytosol | - | - | -
Lysophospholipase L2 (2-acylglycerophosphoglycerol, n-C18:0) | 2-Acyl-sn-glycero-3-phosphoglycerol (n-C18:0) + H2O -> Glycerophosphoglycerol + H+ + Octadecanoate (n-C18:0) | cytosol | - | - | -
Lysophospholipase L2 (2-acylglycerophosphoglycerol, n-C18:1) | 2-Acyl-sn-glycero-3-phosphoglycerol (n-C18:1) + H2O -> Glycerophosphoglycerol + H+ + Octadecenoate (n-C18:1) | cytosol | - | - | -
Phosphatidate phosphatase (periplasmic, n-C12:0) | H2O + 1,2-didodecanoyl-sn-glycerol 3-phosphate -> 1,2-Diacyl-sn-glycerol (didodecanoyl, n-C12:0) + Phosphate | periplasm | - | - | -
Phosphatidate phosphatase (periplasmic, n-C14:0) | H2O + 1,2-ditetradecanoyl-sn-glycerol 3-phosphate -> 1,2-Diacyl-sn-glycerol (ditetradecanoyl, n-C14:0) + Phosphate | periplasm | - | - | -
Phosphatidate phosphatase (periplasmic, n-C16:0) | H2O + 1,2-dihexadecanoyl-sn-glycerol 3-phosphate -> 1,2-Diacyl-sn-glycerol (dihexadecanoyl, n-C16:0) + Phosphate | periplasm | 3.1.3.4 | - | -
Phosphatidate phosphatase (periplasmic, n-C16:1) | H2O + 1,2-dihexadec-9-enoyl-sn-glycerol 3-phosphate -> 1,2-Diacyl-sn-glycerol (dihexadec-9-enoyl, n-C16:1) + Phosphate | periplasm | - | - | -
Phosphatidate phosphatase (periplasmic, n-C18:0) | H2O + 1,2-dioctadecanoyl-sn-glycerol 3-phosphate -> 1,2-Diacyl-sn-glycerol (dioctadecanoyl, n-C18:0) + Phosphate | periplasm | - | - | -
Phosphatidate phosphatase (periplasmic, n-C18:1) | H2O + 1,2-dioctadec-11-enoyl-sn-glycerol 3-phosphate -> 1,2-Diacyl-sn-glycerol (dioctadec-11-enoyl, n-C18:1) + Phosphate | periplasm | - | - | -
Phosphatidylglycerol phosphate phosphatase (periplasm, n-C14:0) | H2O + Phosphatidylglycerophosphate (didodecanoyl, n-C12:0) -> Phosphatidylglycerol (didodecanoyl, n-C12:0) + Phosphate | periplasm | 3.1.3.27 | - | -
Phospholipase A1 (phosphatidylglycerol, n-C12:0) (periplasm) | H2O + Phosphatidylglycerol (didodecanoyl, n-C12:0) -> 2-Acyl-sn-glycero-3-phosphoglycerol (n-C12:0) + Dodecanoate (n-C12:0) + H+ | periplasm | - | - | -
Phosphatidylglycerol phosphate phosphatase (periplasm, n-C14:0) | H2O + Phosphatidylglycerophosphate (ditetradecanoyl, n-C14:0) -> Phosphatidylglycerol (ditetradecanoyl, n-C14:0) + Phosphate | periplasm | - | - | -
Phospholipase A1 (phosphatidylglycerol, n-C14:0) (periplasm) | H2O + Phosphatidylglycerol (ditetradecanoyl, n-C14:0) -> 2-Acyl-sn-glycero-3-phosphoglycerol (n-C14:0) + H+ + Tetradecanoate (n-C14:0) | periplasm | - | - | -
Phosphatidylglycerol phosphate phosphatase (periplasm, n-C14:1) | H2O + Phosphatidylglycerophosphate (ditetradec-7-enoyl, n-C14:1) -> Phosphatidylglycerol (ditetradec-7-enoyl, n-C14:1) + Phosphate | periplasm | - | - | -
Cardiolipin synthase (periplasmic, n-C14:1) | 2 Phosphatidylglycerol (ditetradec-7-enoyl, n-C14:1) <-> Cardiolipin (tetratetradec-7-enoyl, n-C14:1) + Glycerol | periplasm | - | - | -
Cardiolipin hydrolase (periplasm, n-C14:1) | Cardiolipin (tetratetradec-7-enoyl, n-C14:1) + H2O -> H+ + 1,2-ditetradec-7-enoyl-sn-glycerol 3-phosphate + Phosphatidylglycerol (ditetradec-7-enoyl, n-C14:1) | periplasm | - | - | -
Phosphatidate phosphatase (periplasmic, n-C14:1) | H2O + 1,2-ditetradec-7-enoyl-sn-glycerol 3-phosphate -> 1,2-Diacyl-sn-glycerol (ditetradec-7-enoyl, n-C14:1) + Phosphate | periplasm | - | - | -
Phosphatidylglycerol phosphate phosphatase (periplasm, n-C16:0) | H2O + Phosphatidylglycerophosphate (dihexadecanoyl, n-C16:0) -> Phosphatidylglycerol (dihexadecanoyl, n-C16:0) + Phosphate | periplasm | 3.1.3.27 | - | -
Phospholipase A1 (phosphatidylglycerol, n-C16:0) (periplasm) | H2O + Phosphatidylglycerol (dihexadecanoyl, n-C16:0) -> 2-Acyl-sn-glycero-3-phosphoglycerol (n-C16:0) + H+ + Hexadecanoate (n-C16:0) | periplasm | - | - | -
Phosphatidylglycerol phosphate phosphatase (periplasm, n-C16:1) | H2O + Phosphatidylglycerophosphate (dihexadec-9-enoyl, n-C16:1) -> Phosphatidylglycerol (dihexadec-9-enoyl, n-C16:1) + Phosphate | periplasm | 3.1.3.27 | - | -
Phospholipase A1 (phosphatidylglycerol, n-C16:1) (periplasm) | H2O + Phosphatidylglycerol (dihexadec-9-enoyl, n-C16:1) -> 2-Acyl-sn-glycero-3-phosphoglycerol (n-C16:1) + H+ + Hexadecenoate (n-C16:1) | periplasm | - | - | -
Phosphatidylglycerol phosphate phosphatase (periplasm, n-C18:0) | H2O + Phosphatidylglycerophosphate (dioctadecanoyl, n-C18:0) -> Phosphatidylglycerol (dioctadecanoyl, n-C18:0) + Phosphate | periplasm | 3.1.3.27 | - | -
Phospholipase A1 (phosphatidylglycerol, n-C18:0) (periplasm) | H2O + Phosphatidylglycerol (dioctadecanoyl, n-C18:0) -> 2-Acyl-sn-glycero-3-phosphoglycerol (n-C18:0) + H+ + Octadecanoate (n-C18:0) | periplasm | - | - | -
Phosphatidylglycerol phosphate phosphatase (periplasm, n-C18:1) | H2O + Phosphatidylglycerophosphate (dioctadec-11-enoyl, n-C18:1) -> Phosphatidylglycerol (dioctadec-11-enoyl, n-C18:1) + Phosphate | periplasm | 3.1.3.27 | - | -
Phospholipase A1 (phosphatidylglycerol, n-C18:1) (periplasm) | H2O + Phosphatidylglycerol (dioctadec-11-enoyl, n-C18:1) -> 2-Acyl-sn-glycero-3-phosphoglycerol (n-C18:1) + H+ + Octadecenoate (n-C18:1) | periplasm | - | - | -
Phospholipase A1 (phosphatidylethanolamine, n-C12:0) (periplasm) | H2O + Phosphatidylethanolamine (didodecanoyl, n-C12:0) -> 2-Acyl-sn-glycero-3-phosphoethanolamine (n-C12:0) + Dodecanoate (n-C12:0) + H+ | periplasm | - | - | -
Phospholipase A1 (phosphatidylethanolamine, n-C14:0) (periplasm) | H2O + Phosphatidylethanolamine (ditetradecanoyl, n-C14:0) -> 2-Acyl-sn-glycero-3-phosphoethanolamine (n-C14:0) + H+ + Tetradecanoate (n-C14:0) | periplasm | - | - | -
Phospholipase A1 (phosphatidylethanolamine, n-C14:1) (periplasm) | H2O + Phosphatidylethanolamine (ditetradec-7-enoyl, n-C14:1) -> 2-Acyl-sn-glycero-3-phosphoethanolamine (n-C14:1) + H+ + Tetradecenoate (n-C14:1) | periplasm | - | - | -
Phospholipase A1 (phosphatidylethanolamine, n-C16:0) (periplasm) | H2O + Phosphatidylethanolamine (dihexadecanoyl, n-C16:0) -> 2-Acyl-sn-glycero-3-phosphoethanolamine (n-C16:0) + H+ + Hexadecanoate (n-C16:0) | periplasm | 3.1.1.32 | - | -
Phospholipase A1 (phosphatidylethanolamine, n-C16:1) (periplasm) | H2O + Phosphatidylethanolamine (dihexadec-9enoyl, n-C16:1) -> 2-Acyl-sn-glycero-3-phosphoethanolamine (n-C16:1) + H+ + Hexadecenoate (n-C16:1) | periplasm | - | - | -
Phospholipase A1 (phosphatidylethanolamine, n-C18:0) (periplasm) | H2O + Phosphatidylethanolamine (dioctadecanoyl, n-C18:0) -> 2-Acyl-sn-glycero-3-phosphoethanolamine (n-C18:0) + H+ + Octadecanoate (n-C18:0) | periplasm | 3.1.1.32 | - | -
Phospholipase A1 (phosphatidylethanolamine, n-C18:1) (periplasm) | H2O + Phosphatidylethanolamine (dioctadec-11-enoyl, n-C18:1) -> 2-Acyl-sn-glycero-3-phosphoethanolamine (n-C18:1) + H+ + Octadecenoate (n-C18:1) | periplasm | - | - | -

Subsystem: Glycerophospholipid metabolism